Lipopolysaccharide Biosynthesis / Recycling in an organism or community that the file does not name
Subsystem of 895_or_mb1_mdr_rdr_dp_mb2_lib_bz_fix (JorgeAEP/JorgeEspejel_MasterThesis), a genome-scale metabolic model of an organism or community that the file does not name. It holds 10 reactions and 1 gene.
The model file names no subsystems; reactions are grouped by the subsystem or pathway that their identifiers have in BiGG, VMH, KEGG or MetaCyc, so a group may be only a fragment of its pathway.

1. 3-deoxy -D-manno-octulosonic -acid 8-phosphate synthase, EC 2.5.1.55
   D-Arabinose 5-phosphate + H2O + Phosphoenolpyruvate → 3-Deoxy-D-manno-octulosonate 8-phosphate + Phosphate  (cytosol)

2. 3-deoxy-manno-octulosonate-8-phosphatase, EC 3.1.3.45
   H2O + 3-Deoxy-D-manno-octulosonate 8-phosphate → 3-Deoxy-D-manno-2-octulosonate + Phosphate  (cytosol)

3. 3-deoxy-manno-octulosonate cytidylyltransferase, EC 2.7.7.38
   CTP + 3-Deoxy-D-manno-2-octulosonate → CMP-3-deoxy-D-manno-octulosonate + Diphosphate  (cytosol)

4. 3-deoxy-D-manno-octulosonic acid transferase, EC 2.4.99.12
   CMP-3-deoxy-D-manno-octulosonate + 2,3,2'3'-Tetrakis(beta-hydroxymyristoyl)-D-glucosaminyl-1,6-beta-D-glucosamine 1,4'-bisphosphate → CMP + H+ + KDO-lipid IV(A)  (cytosol)

5. 3-deoxy-D-manno-octulosonic acid transferase, EC 2.4.99.13
   CMP-3-deoxy-D-manno-octulosonate + KDO-lipid IV(A) → CMP + H+ + KDO(2)-lipid IV(A)  (cytosol)

6. UDP-N-acetylglucosamine acyltransferase, EC 2.3.1.129
   (R)-3-Hydroxytetradecanoyl-[acyl-carrier protein] + UDP-N-acetyl-D-glucosamine ⇌ Acyl carrier protein + UDP-3-O-(3-hydroxytetradecanoyl)-N-acetylglucosamine  (cytosol)
   Genes: OKGECE_01291

7. UDP-3-O-acetylglucosamine deacetylase, EC 3.5.1.108
   H2O + UDP-3-O-(3-hydroxytetradecanoyl)-N-acetylglucosamine → Acetate + UDP-3-O-(3-hydroxytetradecanoyl)-D-glucosamine  (cytosol)

8. UDP-3-O-(3-hydroxymyristoyl)glucosamine acyltransferase, EC 2.3.1.191
   (R)-3-Hydroxytetradecanoyl-[acyl-carrier protein] + UDP-3-O-(3-hydroxytetradecanoyl)-D-glucosamine → Acyl carrier protein + H+ + UDP-2,3-bis(3-hydroxytetradecanoyl)glucosamine  (cytosol)

9. Lipid A disaccaride synthase, EC 2.4.1.182
   2,3-Bis(3-hydroxytetradecanoyl)-beta-D-glucosaminyl 1-phosphate + UDP-2,3-bis(3-hydroxytetradecanoyl)glucosamine → H+ + Lipid A Disaccharide + UDP  (cytosol)

10. Tetraacyldisaccharide 4'kinase, EC 2.7.1.130
   ATP + Lipid A Disaccharide → ADP + H+ + 2,3,2'3'-Tetrakis(beta-hydroxymyristoyl)-D-glucosaminyl-1,6-beta-D-glucosamine 1,4'-bisphosphate  (cytosol)